KBase model GCF_000832305.1: D-Alanine metabolism
Organism: Cupriavidus basilensis
3 reactions and 2 genes.
The model file names no subsystems; reactions are grouped by the subsystem or pathway that their identifiers have in BiGG, VMH, KEGG or MetaCyc, so a group may be only a fragment of its pathway.

reaction | equation | compartment | EC | gene rule | PMID
alanine racemase | L-Alanine ⇌ D-Alanine | cytosol | 5.1.1.1 | RR42_RS12035 | -
D-Alanine:2-oxoglutarate aminotransferase | 2-Oxoglutarate + D-Alanine ⇌ Pyruvate + D-Glutamate | cytosol | 2.6.1.21 | RR42_RS22950 | -
D-AlanineD-Alanine ligase (ADP-forming) | ATP + 2 D-Alanine → ADP + Phosphate + H+ + Ala-Ala | cytosol | 6.3.2.4 | - | -